RAW264_7 (rutaolta/scientific_python): Valine
Organism: Mus musculus
26 reactions and 26 genes.

reaction | equation | compartment | EC | gene rule | PMID
ILETA: Isoleucine transaminase | 2-Oxoglutarate + L-Isoleucine <-> (S)-3-Methyl-2-oxopentanoate + L-Glutamate | cytoplasm | 2.6.1.42 | Bcat1 | -
LEUTA: Leucine transaminase | 2-Oxoglutarate + L-Leucine <-> 4-Methyl-2-oxopentanoate + L-Glutamate | cytoplasm | 2.6.1.42, 2.6.1.6, 2.6.1.67 | Bcat1 | -
VALTA: Valine transaminase | 2-Oxoglutarate + L-Valine <-> 3-Methyl-2-oxobutanoate + L-Glutamate | cytoplasm | 2.6.1.42, 2.6.1.6 | Bcat1 | -
ILETAm: Isoleucine transaminase  mitochondrial | 2-Oxoglutarate + L-Isoleucine <-> (S)-3-Methyl-2-oxopentanoate + L-Glutamate | mitochondrion | 2.6.1.42 | Bcat2 | -
OIVD3m: 2-oxoisovalerate dehydrogenase (acylating; 3-methyl-2-oxopentanoate), mitochondrial | (S)-3-Methyl-2-oxopentanoate + CoA + NAD+ -> 2-Methylbutanoyl-CoA + CO2 + NADH | mitochondrion | 1.2.1, 1.2.1.25 | (Dbt) and (Bckdhb and Bckdha) and (Dld) or (Dbt) and (Dld) and (Bckdhb and Bckdha) | -
ACOAD10m: 2-methylacyl-coa dehydrogenase, trans-2-Methylbut-2-enoyl-CoA forming | 2-Methylbutanoyl-CoA + FAD -> trans-2-Methylbut-2-enoyl-CoA + FADH2 | mitochondrion | 1.3.99.3 | (Acadsb) or (Acadm) | -
ECOAH9m: Enoyl-coa hydratase, 3-Hydroxy-2-methylbutyryl-CoA forming | trans-2-Methylbut-2-enoyl-CoA + H2O <-> (S)-3-Hydroxy-2-methylbutyryl-CoA | mitochondrion | 4.2.1.17 | (Echs1) or (Hadha) and (Hadhb-ps) | -
HACD9m: (2S,3S)-3-hydroxy-2-methylbutanoyl-CoA:NAD+ oxidoreductase | (S)-3-Hydroxy-2-methylbutyryl-CoA + NAD+ <-> 2-Methyl-3-acetoacetyl-CoA + H+ + NADH | mitochondrion | 1.1.1.178, 1.1.1.35 | Hsd17b10 | -
ACACT10m: Acetyl-CoA C-acyltransferase | 2-Methyl-3-acetoacetyl-CoA + CoA <-> Acetyl-CoA + Propanoyl-CoA | mitochondrion | 2.3.1.16, 2.3.1.9 | Acat1 | -
PPCOACm: Propionyl-CoA carboxylase, mitochondrial | ATP + Bicarbonate + Propanoyl-CoA -> ADP + H+ + (S)-Methylmalonyl-CoA + Phosphate | mitochondrion | 6.4.1.3 | Pccb and Pcca | -
MMEm: Methylmalonyl-CoA epimerase/racemase | (R)-Methylmalonyl-CoA <-> (S)-Methylmalonyl-CoA | mitochondrion | 5.1.99.1 | Mcee | -
LEUTAm: Leucine transaminase  mitochondrial | 2-Oxoglutarate + L-Leucine <-> 4-Methyl-2-oxopentanoate + L-Glutamate | mitochondrion | 2.6.1.42, 2.6.1.6, 2.6.1.67 | Bcat2 | -
OIVD1m: 2-oxoisovalerate dehydrogenase (acylating; 4-methyl-2-oxopentaoate), mitochondrial | 4-Methyl-2-oxopentanoate + CoA + NAD+ -> CO2 + Isovaleryl-CoA + NADH | mitochondrion | 1.2.1, 1.2.1.25 | (Dbt) and (Bckdhb and Bckdha) and (Dld) or (Dbt) and (Dld) and (Bckdhb and Bckdha) | -
ACOAD8m: Isovaleryl-coa dehydrogenase | FAD + Isovaleryl-CoA -> 3-Methylbut-2-enoyl-CoA + FADH2 | mitochondrion | 1.3.8.4, 1.3.8.7, 1.3.99.10 | Ivd | -
MCCCrm: Methylcrotonoyl-CoA carboxylase, mitochondrial | 3-Methylbut-2-enoyl-CoA + ATP + Bicarbonate <-> 3-Methylglutaconyl-CoA + ADP + H+ + Phosphate | mitochondrion | 6.4.1.4 | Mccc1 and Mccc2 | -
MGCHrm: Methylglutaconyl-coa hydratase | 3-Methylglutaconyl-CoA + H2O <-> Hydroxymethylglutaryl-CoA | mitochondrion | 4.2.1.18 | Auh | -
VALTAm | 2-Oxoglutarate + L-Valine <-> 3-Methyl-2-oxobutanoate + L-Glutamate | mitochondrion | - | Bcat2 | -
OIVD2m: 2-oxoisovalerate dehydrogenase (acylating; 3-methyl-2-oxobutanoate), mitochondrial | 3-Methyl-2-oxobutanoate + CoA + NAD+ -> CO2 + Isobutyryl-CoA + NADH | mitochondrion | 1.2.1.25 | (Dbt) and (Bckdhb and Bckdha) and (Dld) or (Dbt) and (Dld) and (Bckdhb and Bckdha) | -
ACOAD9m: 2-methylacyl-coa dehydrogenase, 2-Methylprop-2-enoyl-CoA forming | FAD + Isobutyryl-CoA -> 2-Methylprop-2-enoyl-CoA + FADH2 | mitochondrion | 1.3.8, 1.3.99.3 | (Acadm) or (Acad8) | -
ECOAH12m: Enoyl-coa hydratase, 3-Hydroxyisobutyryl-CoA forming | 2-Methylprop-2-enoyl-CoA + H2O <-> (S)-3-Hydroxyisobutyryl-CoA | mitochondrion | 4.2.1.17 | (Echs1) or (Hadha) and (Hadhb-ps) | -
3HBCOAHLm: 3-hydroxyisobutyryl-CoA hydrolase, mitochondrial | (S)-3-Hydroxyisobutyryl-CoA + H2O -> 3-Hydroxy-2-methylpropanoate + CoA + H+ | mitochondrion | 3.1.2.4 | - | -
HIBDm: 3-hydroxyisobutyrate dehydrogenase, mitochondrial | 3-Hydroxy-2-methylpropanoate + NAD+ <-> 2-Methyl-3-oxopropanoate + H+ + NADH | mitochondrion | 1.1.1.31 | Hibadh | -
MMSAD1m: Methylmalonate-semialdehyde dehydrogenase | 2-Methyl-3-oxopropanoate + CoA + NAD+ -> CO2 + NADH + Propanoyl-CoA | mitochondrion | 1.2.1.27 | Aldh6a1 | -
MMTSADm: Malonate-semialdehyde dehydrogenase (acetylating), mitochondrial | 2-Methyl-3-oxopropanoate + CoA + NAD+ -> H+ + (R)-Methylmalonyl-CoA + NADH | mitochondrion | 1.2.1.18 | - | -
MMMm: Methylmalonyl-CoA mutase | (R)-Methylmalonyl-CoA <-> Succinyl-CoA | mitochondrion | 5.4.99.2 | Mmut | -
OCOAT1m: 3-oxoacid CoA-transferase | Acetoacetate + Succinyl-CoA <-> Acetoacetyl-CoA + Succinate | mitochondrion | 2.8.3.5 | (Oxct1) or (Oxct2b) | -